Pathway: Histidine metabolism - Aeromonas veronii TH0426
KEGG pathway avo00340
Organism: Aeromonas veronii TH0426 (Prokaryotes > Bacteria > other Gammaproteobacteria > Aeromonas)
Projected from a reference pathway through KEGG orthologs, so not all of it need apply to this organism.
Class: Metabolism > Amino acid metabolism

Histidine biosynthesis, PRPP => histidine (module M00026, complete in this genome)
Step 1: 5-Phospho-alpha-D-ribose 1-diphosphate <=> 1-(5-Phospho-D-ribosyl)-ATP. 1-(5-Phospho-D-ribosyl)-ATP + Diphosphate <=> ATP + 5-Phospho-alpha-D-ribose 1-diphosphate (R01071, EC 2.4.2.17). Catalysed by ATP phosphoribosyltransferase: hisG (AMS64_09110).
Step 2: 1-(5-Phospho-D-ribosyl)-ATP => Phosphoribosyl-AMP. 1-(5-Phospho-D-ribosyl)-ATP + H2O <=> Phosphoribosyl-AMP + Diphosphate (R04035, EC 3.6.1.31). Catalysed by phosphoribosyl-AMP cyclohydrolase / phosphoribosyl-ATP pyrophosphohydrolase: AMS64_09075.
Step 3: Phosphoribosyl-AMP => 5-(5-Phospho-D-ribosylaminoformimino)-1-(5-phosphoribosyl)-imidazole-4-carboxamide. Phosphoribosyl-AMP + H2O <=> 5-(5-Phospho-D-ribosylaminoformimino)-1-(5-phosphoribosyl)-imidazole-4-carboxamide (R04037, EC 3.5.4.19). Catalysed by phosphoribosyl-AMP cyclohydrolase / phosphoribosyl-ATP pyrophosphohydrolase: AMS64_09075.
Step 4: 5-(5-Phospho-D-ribosylaminoformimino)-1-(5-phosphoribosyl)-imidazole-4-carboxamide <=> N-(5'-Phospho-D-1'-ribulosylformimino)-5-amino-1-(5''-phospho-D-ribosyl)-4-imidazolecarboxamide (R04640, EC 5.3.1.16). Catalysed by phosphoribosylformimino-5-aminoimidazole carboxamide ribotide isomerase: AMS64_09085.
Step 5: N-(5'-Phospho-D-1'-ribulosylformimino)-5-amino-1-(5''-phospho-D-ribosyl)-4-imidazolecarboxamide => D-erythro-1-(Imidazol-4-yl)glycerol 3-phosphate. N-(5'-Phospho-D-1'-ribulosylformimino)-5-amino-1-(5''-phospho-D-ribosyl)-4-imidazolecarboxamide + L-Glutamine <=> D-erythro-1-(Imidazol-4-yl)glycerol 3-phosphate + 1-(5'-Phosphoribosyl)-5-amino-4-imidazolecarboxamide + L-Glutamate (R04558, EC 4.3.2.10). Catalysed by imidazole glycerol-phosphate synthase subunit HisF: AMS64_09080; imidazole glycerol-phosphate synthase subunit HisH: AMS64_09090.
Step 6: D-erythro-1-(Imidazol-4-yl)glycerol 3-phosphate => 3-(Imidazol-4-yl)-2-oxopropyl phosphate. D-erythro-1-(Imidazol-4-yl)glycerol 3-phosphate <=> 3-(Imidazol-4-yl)-2-oxopropyl phosphate + H2O (R03457, EC 4.2.1.19). Catalysed by imidazoleglycerol-phosphate dehydratase / histidinol-phosphatase: AMS64_09095.
Step 7: 3-(Imidazol-4-yl)-2-oxopropyl phosphate <=> L-Histidinol phosphate. L-Histidinol phosphate + 2-Oxoglutarate <=> 3-(Imidazol-4-yl)-2-oxopropyl phosphate + L-Glutamate (R03243, EC 2.6.1.9). Catalysed by histidinol-phosphate aminotransferase: AMS64_09100.
Step 8: L-Histidinol phosphate => L-Histidinol. L-Histidinol phosphate + H2O <=> L-Histidinol + Orthophosphate (R03013, EC 3.1.3.15). Catalysed by imidazoleglycerol-phosphate dehydratase / histidinol-phosphatase: AMS64_09095.
Step 9: L-Histidinol => L-Histidinal. L-Histidinol + NAD+ <=> L-Histidinal + NADH + H+ (R03012, EC 1.1.1.23). Catalysed by histidinol dehydrogenase: hisD (AMS64_09105).
Step 10: L-Histidinal => L-Histidine. L-Histidinal + H2O + NAD+ <=> L-Histidine + NADH + H+ (R01163, EC 1.1.1.23). Catalysed by histidinol dehydrogenase: hisD.

Histidine degradation, histidine => N-formiminoglutamate => glutamate (module M00045, complete in this genome)
Step 1: L-Histidine => Urocanate. L-Histidine <=> Urocanate + Ammonia (R01168, EC 4.3.1.3). Catalysed by histidine ammonia-lyase: AMS64_21465.
Step 2: Urocanate => 4-Imidazolone-5-propanoate. 4-Imidazolone-5-propanoate <=> Urocanate + H2O (R02914, EC 4.2.1.49). Catalysed by urocanate hydratase: AMS64_21470.
Step 3: 4-Imidazolone-5-propanoate => N-Formimino-L-glutamate. 4-Imidazolone-5-propanoate + H2O <=> N-Formimino-L-glutamate (R02288, EC 3.5.2.7). Catalysed by imidazolonepropionase: AMS64_21480.
Step 4: N-Formimino-L-glutamate => N-Formyl-L-glutamate. Reaction R02286. No gene is listed for this step.
Step 5: N-Formyl-L-glutamate => L-Glutamate. Reaction R00525. No gene is listed for this step.
- Alternative to steps 4-5: N-Formimino-L-glutamate => L-Glutamate. N-Formimino-L-glutamate + H2O <=> L-Glutamate + Formamide (R02285, EC 3.5.3.8). Catalysed by formiminoglutamase: AMS64_21475.

Modules complete in this genome
- Histidine biosynthesis, PRPP => histidine (M00026)
- Histidine degradation, histidine => N-formiminoglutamate => glutamate (M00045)
